BiGGr 562_60615: Nitrogen metabolism
Organism: Escherichia coli (genome 562.60615)
14 reactions and 12 genes.
The model file names no subsystems; reactions are grouped by the subsystem or pathway that their identifiers have in BiGG, VMH, KEGG or MetaCyc, so a group may be only a fragment of its pathway.

1. HCO3 equilibration reaction
   carbon dioxide + water <=> hydron + hydrogencarbonate  (cytosol)
   Genes: EPLELBPG_01829 or EPLELBPG_01569

2. Cyanate aminohydrolase, EC 4.2.1.104
   cyanate + 3 hydron + hydrogencarbonate => 2 carbon dioxide + ammonium  (cytosol)
   Genes: EPLELBPG_01568

3. Ureidoglycolate hydrolase, EC 3.5.1.116, 3.5.3.19
   water + 2 hydron + (-)-ureidoglycolate => carbon dioxide + glyoxylate + 2 ammonium  (cytosol)
   Genes: EPLELBPG_01415

4. Carbamate kinase, EC 2.7.2.2
   ATP(4-) + carbon dioxide + ammonium <=> ADP(3-) + carbamoyl phosphate(2-) + 2 hydron  (cytosol)
   Genes: EPLELBPG_01399

5. NADH:flavorubredoxin oxidoreductase, EC 1.7.1.14
   hydron + NADH(2-) + 2 nitric oxide => water + dinitrogen oxide + NAD(1-)  (cytosol)
   Genes: EPLELBPG_03859 and EPLELBPG_03860

6. Allantoate amidinohydrolase
   allantoate + water + 2 hydron => carbon dioxide + ammonium + (S)-2-ureidoglycine zwitterion  (cytosol)
   Genes: EPLELBPG_01405

7. ureidoglycine aminohydrolase
   water + (S)-2-ureidoglycine zwitterion => ammonium + (-)-ureidoglycolate  (cytosol)
   Genes: EPLELBPG_01406

8. allantoinase, EC 3.5.2.5
   1-(5-hydroxy-2-oxo-2,3-dihydroimidazol-4-yl)urea + water => allantoate + hydron  (cytosol)
   Genes: EPLELBPG_01409

9. nitric oxide dioxygenase, EC 1.14.12.17
   NADPH(4-) + 2 nitric oxide + 2 dioxygen => hydron + NADP(3-) + 2 nitrate  (cytosol)
   Genes: EPLELBPG_04046

10. nitric oxide dioxygenase, EC 1.14.12.17
   NADH(2-) + 2 nitric oxide + 2 dioxygen => hydron + NAD(1-) + 2 nitrate  (cytosol)
   Genes: EPLELBPG_04046

11. 4-(2-Aminoethyl)-1,2-benzenediol:oxygen oxidoreductase(deaminating)(flavin-containing), EC 1.4.3.21, 1.4.3.4, 1.4.9.2
   dopaminium(1+) + water + dioxygen => 3,4-dihydroxyphenylacetaldehyde + hydrogen peroxide + ammonium  (periplasm)
   Genes: EPLELBPG_00536

12. Tyramine:oxygen oxidoreductase(deaminating)(flavin-containing) (periplasm), EC 1.4.3.21, 1.4.3.22, 1.4.3.4
   water + dioxygen + tyraminium => (4-hydroxyphenyl)acetaldehyde + hydrogen peroxide + ammonium  (periplasm)
   Genes: EPLELBPG_00536

13. Phenethylamine oxidase, EC 1.4.3.21, 1.4.3.22, 1.4.3.4
   water + dioxygen + 2-phenylethanaminium => hydrogen peroxide + ammonium + phenylacetaldehyde  (periplasm)
   Genes: EPLELBPG_00536

14. oxamate transcarbamoylase, EC 2.1.3.5
   oxalurate + hydrogenphosphate => carbamoyl phosphate(2-) + oxamate  (cytosol)

Genes: EPLELBPG_01829, EPLELBPG_01569, EPLELBPG_01409, EPLELBPG_01568, EPLELBPG_01415, EPLELBPG_01399, EPLELBPG_04046, EPLELBPG_03859, EPLELBPG_03860, EPLELBPG_00536, EPLELBPG_01405, EPLELBPG_01406